One subsystem of Path2Models BMID000000141265, a genome-scale metabolic model of Geobacillus sp. (strain Y412MC10): 29 reactions and 48 genes.
The model assigns no subsystems; reactions are grouped by the KEGG pathway of their KEGG reaction, so a group may be only a fragment of its pathway. Arrows are two-way because the pipeline did not curate directions.

1. L-serine hydro-lyase [adding 1-C-(indol-3-yl)glycerol 3-phosphate; L-tryptophan and glyceraldehyde-3-phosphate-forming], EC 4.2.1.20
   H2O + D-glyceraldehyde 3-phosphate + L-tryptophan zwitterion ⇌ L-serine + (1S,2R)-1-C-(indol-3-yl)glycerol 3-phosphate(2-)  (intracellular)
   Genes: GYMC10_2213 or GYMC10_2214 or MetaCyc_GH8K_2260_MONOMER or MetaCyc_GH8K_2261_MONOMER
   KEGG R02722

2. (1S,2R)-1-C-(indol-3-yl)glycerol 3-phosphate D-glyceraldehyde-3-phosphate-lyase, EC 4.1.2.8, 4.2.1.20
   indole + D-glyceraldehyde 3-phosphate ⇌ (1S,2R)-1-C-(indol-3-yl)glycerol 3-phosphate(2-)  (intracellular)
   Genes: GYMC10_2214 or MetaCyc_GH8K_2261_MONOMER
   KEGG R02340

3. 1-(2-Carboxyphenylamino)-1-deoxy-D-ribulose-5-phosphate carboxy-lyase(cyclizing), EC 4.1.1.48
   H(+) + 1-(2-carboxylatophenylamino)-1-deoxy-D-ribulose 5-phosphate(3-) ⇌ CO(2) + H2O + (1S,2R)-1-C-(indol-3-yl)glycerol 3-phosphate(2-)  (intracellular)
   Genes: GYMC10_2211 or MetaCyc_GH8K_2258_MONOMER
   KEGG R03508

4. prephenate hydro-lyase (decarboxylating; phenylpyruvate-forming), EC 1.3.1.12, 4.2.1.51, 4.2.1.91
   H(+) + prephenate ⇌ CO(2) + H2O + keto-phenylpyruvate  (intracellular)
   Genes: GYMC10_0791 or GYMC10_1553 or MetaCyc_GH8K_815_MONOMER or MetaCyc_GH8K_1581_MONOMER
   KEGG R01373

5. L-arogenate hydro-lyase (decarboxylating; L-phenylalanine-forming), EC 4.2.1.51, 4.2.1.91
   H(+) + L-arogenate(1-) ⇌ CO(2) + H2O + L-phenylalanine  (intracellular)
   Genes: GYMC10_0791 or GYMC10_1553
   KEGG R00691

6. Prephenate:NAD+ oxidoreductase(decarboxylating), EC 1.3.1.12, 1.3.1.43, 1.3.1.52
   prephenate + NAD(+) ⇌ NADH(2-) + CO(2) + 3-(4-hydroxyphenyl)pyruvate  (intracellular)
   Genes: GYMC10_2216 or MetaCyc_GH8K_2263_MONOMER
   KEGG R01728

7. L-tyrosine:2-oxoglutarate aminotransferase, EC 2.6.1.1, 2.6.1.5, 2.6.1.57, 2.6.1.9
   2-oxoglutarate + L-tyrosine zwitterion ⇌ 3-(4-hydroxyphenyl)pyruvate + L-glutamate  (intracellular)
   Genes: GYMC10_2215 or GYMC10_2593
   KEGG R00734

8. Prephenate:NADP+ oxidoreductase(decarboxylating), EC 1.3.1.13, 1.3.1.43
   CO(2) + 3-(4-hydroxyphenyl)pyruvate + NADPH ⇌ NADP(+) + prephenate  (intracellular)
   Genes: GYMC10_2216
   KEGG R01730

9. Shikimate:NADP+ 3-oxidoreductase, EC 1.1.1.25, 1.1.1.282
   H(+) + NADPH + 3-Dehydroshikimate ⇌ NADP(+) + shikimate  (intracellular)
   Genes: GYMC10_1710 or MetaCyc_GH8K_1752_MONOMER
   KEGG R02413

10. ATP:shikimate 3-phosphotransferase, EC 2.7.1.71
   H(+) + 3-phosphoshikimate + ADP ⇌ ATP + shikimate  (intracellular)
   Genes: GYMC10_1907 or MetaCyc_GH8K_1954_MONOMER
   KEGG R02412

11. Shikimate:pyrroloquinoline-quinone 3-oxidoreductase, EC 1.1.5.8, 1.1.99.25
   3-Dehydroshikimate + pyrroloquinoline quinol(3-) ⇌ pyrroloquinoline quinone + shikimate  (intracellular)
   Genes: GYMC10_1710
   KEGG R02415

12. shikimate:NAD+ 3-oxidoreductase, EC 1.1.1.-, 1.1.1.25, 1.1.1.282
   H(+) + NADH(2-) + 3-Dehydroshikimate ⇌ shikimate + NAD(+)  (intracellular)
   Genes: GYMC10_1710
   KEGG R06847

13. L-phenylalanine:NAD+ oxidoreductase (deaminating), EC 1.4.1.20, 1.4.1.9
   H2O + NAD(+) + L-phenylalanine ⇌ H(+) + NADH(2-) + NH4(+) + keto-phenylpyruvate  (intracellular)
   Genes: GYMC10_2215 or GYMC10_2593
   KEGG R00688

14. chorismate pyruvate-lyase (amino-accepting; anthranilate-forming), EC 4.1.3.27
   H(+) + anthranilate + H2O + pyruvate ⇌ NH4(+) + chorismate(2-)  (intracellular)
   Genes: GYMC10_0064 or GYMC10_2209
   KEGG R00985

15. 5-O-(1-Carboxyvinyl)-3-phosphoshikimate phosphate-lyase (chorismate-forming), EC 4.2.3.5
   chorismate(2-) + phosphate ⇌ 5-O-(1-carboxylatovinyl)-3-phosphonatoshikimate  (intracellular)
   Genes: GYMC10_0211 or GYMC10_2206 or MetaCyc_GH8K_233_MONOMER or MetaCyc_GH8K_2253_MONOMER
   KEGG R01714

16. Phosphoenolpyruvate:3-phosphoshikimate 5-O-(1-carboxyvinyl)-transferase, EC 2.5.1.19
   3-phosphoshikimate + phosphoenolpyruvate ⇌ 5-O-(1-carboxylatovinyl)-3-phosphonatoshikimate + phosphate  (intracellular)
   Genes: GYMC10_1909 or MetaCyc_GH8K_1956_MONOMER
   KEGG R03460

17. Chorismate pyruvate-lyase (amino-accepting), EC 4.1.3.27
   H(+) + anthranilate + pyruvate + L-glutamate ⇌ chorismate(2-) + L-glutamine zwitterion  (intracellular)
   Genes: GYMC10_0064 or GYMC10_2209 or MetaCyc_GH8K_67_MONOMER or MetaCyc_GH8K_66_MONOMER or MetaCyc_GH8K_2256_MONOMER
   KEGG R00986

18. Chorismate pyruvatemutase, EC 5.4.99.5
   chorismate(2-) ⇌ prephenate  (intracellular)
   Genes: GYMC10_1549 or GYMC10_2208 or GYMC10_4750 or MetaCyc_GH8K_2255_MONOMER
   KEGG R01715

19. L-Phenylalanine:oxygen oxidoreductase (deaminating), EC 1.4.3.2
   H2O + dioxygen + L-phenylalanine ⇌ NH4(+) + keto-phenylpyruvate + hydrogen peroxide  (intracellular)
   Genes: GYMC10_2215 or GYMC10_2593
   KEGG R00689

20. L-Tyrosine:oxygen oxidoreductase (deaminating), EC 1.4.3.2
   H(+) + H2O + dioxygen + L-tyrosine zwitterion ⇌ H(+) + NH4(+) + 3-(4-hydroxyphenyl)pyruvate + hydrogen peroxide  (intracellular)
   Genes: GYMC10_2215 or GYMC10_2593
   KEGG R00729

21. L-tyrosine:pyruvate aminotransferase, EC 2.6.1.58
   pyruvate + L-tyrosine zwitterion ⇌ 3-(4-hydroxyphenyl)pyruvate + L-alanine zwitterion  (intracellular)
   Genes: GYMC10_2215 or GYMC10_2593
   KEGG R09254

22. L-phenylalanine:pyruvate aminotransferase, EC 2.6.1.58
   pyruvate + L-phenylalanine ⇌ keto-phenylpyruvate + L-alanine zwitterion  (intracellular)
   Genes: GYMC10_2215 or GYMC10_2593
   KEGG R00692

23. L-Phenylalanine:2-oxoglutarate aminotransferase, EC 2.6.1.1, 2.6.1.24, 2.6.1.42, 2.6.1.5, 2.6.1.57, 2.6.1.58, 2.6.1.60, 2.6.1.7, 2.6.1.9
   2-oxoglutarate + L-phenylalanine ⇌ keto-phenylpyruvate + L-glutamate  (intracellular)
   Genes: GYMC10_2215 or GYMC10_2593
   KEGG R00694

24. L-serine hydro-lyase (adding indole; L-tryptophan-forming), EC 4.2.1.122, 4.2.1.20
   H2O + L-tryptophan zwitterion ⇌ indole + L-serine  (intracellular)
   Genes: GYMC10_2213 or GYMC10_2214 or MetaCyc_GH8K_2260_MONOMER
   KEGG R00674

25. Phosphoenolpyruvate:D-erythrose-4-phosphate C-(1-carboxyvinyl)transferase (phosphate hydrolysing, 2-carboxy-2-oxoethyl-forming), EC 2.5.1.54, 4.1.2.15
   H2O + D-erythrose 4-phosphate(2-) + phosphoenolpyruvate ⇌ 7-phospho-2-dehydro-3-deoxy-D-arabino-heptonate + phosphate  (intracellular)
   Genes: GYMC10_4750 or GYMC10_5084 or MetaCyc_GH8K_4800_MONOMER or MetaCyc_GH8K_5135_MONOMER
   KEGG R01826

26. 2-Dehydro-3-deoxy-D-arabino-heptonate 7-phosphate phosphate-lyase (cyclyzing), EC 4.2.3.4, 4.6.1.3
   (-)-3-dehydroquinate + phosphate ⇌ 7-phospho-2-dehydro-3-deoxy-D-arabino-heptonate  (intracellular)
   Genes: GYMC10_2207 or MetaCyc_GH8K_813_MONOMER or MetaCyc_GH8K_1684_MONOMER or MetaCyc_GH8K_2254_MONOMER
   KEGG R03083

27. N-(5-Phospho-D-ribosyl)anthranilate:pyrophosphate phosphoribosyl-transferase, EC 2.4.2.18
   anthranilate + 5-phosphoribosyl diphosphate ⇌ diphosphate(3-) + N-(5-phosphonato-beta-D-ribosyl)anthranilate  (intracellular)
   Genes: GYMC10_2210 or GYMC10_2608 or MetaCyc_GH8K_2257_MONOMER or MetaCyc_GH8K_2655_MONOMER
   KEGG R01073

28. N-(5-Phospho-beta-D-ribosyl)anthranilate ketol-isomerase, EC 5.3.1.24
   N-(5-phosphonato-beta-D-ribosyl)anthranilate ⇌ 1-(2-carboxylatophenylamino)-1-deoxy-D-ribulose 5-phosphate(3-)  (intracellular)
   Genes: GYMC10_2212 or MetaCyc_GH8K_2259_MONOMER
   KEGG R03509

29. 3-Dehydroquinate hydro-lyase, EC 4.2.1.10
   H2O + 3-Dehydroshikimate ⇌ (-)-3-dehydroquinate  (intracellular)
   Genes: GYMC10_2086 or MetaCyc_GH8K_2133_MONOMER
   KEGG R03084

Subsystem: Phenylalanine, tyrosine and tryptophan biosynthesis